AGORA2 Escherichia coli KTE213: Geraniol degradation
Organism: Escherichia coli KTE213
4 reactions and 9 genes.

1. geranyl-diphosphate diphosphate-lyase [(3R)-linalool-forming]
   Geranyl diphosphate + Water <-> (3R)-Linalool + Diphosphate  (cytosol)
   Genes: A171_RS20900 or WP_000424181.1

2. geranial:NAD+ oxidoreductase
   Water + Nicotinamide adenine dinucleotide + trans-Citral <-> Geranic acid + 2 proton + Nicotinamide adenine dinucleotide - reduced  (cytosol)
   Genes: WP_000799946.1 or A171_RS08200 or WP_001289165.1

3. 3-hydroxy-5-methylhex-4-enoyl-CoA:NAD+ oxidoreductase
   3-Hydroxy-5-methylhex-4-enoyl-CoA + Nicotinamide adenine dinucleotide <-> 5-Methyl-3-oxo-4-hexenoyl-CoA + proton + Nicotinamide adenine dinucleotide - reduced  (cytosol)
   Genes: A171_RS14020 or A171_RS05780

4. 3-hydroxy-3-(4-methylpent-3-en-1-yl)glutaryl-CoA acetate-lyase
   3-Hydroxy-3-(4-methylpent-3-en-1-yl)glutaryl-CoA <-> 7-Methyl-3-oxo-6-octenoyl-CoA + Acetate  (cytosol)
   Genes: WP_000224714.1 or A171_RS09135

Genes: A171_RS20900, WP_000424181.1, WP_000799946.1, A171_RS08200, WP_001289165.1, A171_RS14020, A171_RS05780, WP_000224714.1, A171_RS09135